Clostridium difficile 630 (csbl/Jenior_CdifficileGENRE_2021): Peptidoglycan biosynthesis
Organism: Clostridioides difficile 630
6 reactions and 5 genes.
The model file names no subsystems; reactions are grouped by the subsystem or pathway that their identifiers have in BiGG, VMH, KEGG or MetaCyc, so a group may be only a fragment of its pathway.

1. UDP-N-acetylmuramoyl-L-alanyl-D-glutamate:L-lysine gamma-ligase (ADP-forming), EC 6.3.2.7
   ATP + L-Lysine + UDP-N-acetylmuramoyl-L-alanyl-D-glutamate <=> ADP + Phosphate + H+ + UDP-N-acetylmuramoyl-L-alanyl-D-glutamyl-L-lysine  (cytosol)
   Genes: 272563_._8_._peg_._3621

2. Undecaprenyl-diphosphate phosphohydrolase, EC 3.6.1.27
   H2O + Bactoprenyl diphosphate => Phosphate + 2 H+ + Undecaprenylphosphate  (cytosol)
   Genes: 272563_._8_._peg_._1399 or 272563_._8_._peg_._3130

3. UDPMurAc(oyl-L-Ala-D-gamma-Glu-L-Lys-D-Ala-D-Ala):undecaprenyl-phosphate phospho-N-acetylmuramoyl-pentapeptide-transferase, EC 2.7.8.13
   Undecaprenylphosphate + UDPMurAc(oyl-L-Ala-D-gamma-Glu-L-Lys-D-Ala-D-Ala) <=> UMP + MurAc(oyl-L-Ala-D-gamma-Glu-L-Lys-D-Ala-D-Ala)-diphospho- undecaprenol  (cytosol)
   Genes: 272563_._8_._peg_._2778

4. UDP-N-acetylmuramoyl-L-alanyl-gamma-D-glutamyl-meso-2,6-diaminopimeloyl-D-alanyl-D-alanine:undecaprenyl-phosphate phospho-N-acetylmuramoyl-pentapeptide-transferase, EC 2.7.8.13
   Undecaprenylphosphate + UDP-N-acetylmuramoyl-L-alanyl-D-glutamyl-6-carboxy-L-lysyl-D-alanyl- D-alanine <=> UMP + Undecaprenyl-diphospho-N-acetylmuramoyl-L-alanyl-D-glutamyl-meso-2-6-diaminopimeloyl-D-alanyl-D-alanine  (cytosol)
   Genes: 272563_._8_._peg_._2778

5. UDP-N-acetyl-D-glucosamine:undecaprenyl-diphospho-N-acetylmuramoyl-L-alanyl-gamma-D-glutamyl-meso-2,6-diaminopimeloyl-D-alanyl-D-alanine 4-beta-N-acetylglucosaminlytransferase, EC 2.4.1.227
   UDP-N-acetylglucosamine + Undecaprenyl-diphospho-N-acetylmuramoyl-L-alanyl-D-glutamyl-meso-2-6-diaminopimeloyl-D-alanyl-D-alanine <=> UDP + Undecaprenyl-diphospho-N-acetylmuramoyl--N-acetylglucosamine-L-ala-D-glu-meso-2-6-diaminopimeloyl-D-ala-D-ala  (cytosol)
   Genes: 272563_._8_._peg_._2775

6. UDP-N-acetyl-D-glucosamine:N-acetyl-alpha-D-muramyl(oyl-L-Ala-gamma-D-Glu-L-Lys-D-Ala-D-Ala)-diphosphoundecaprenol 4-beta-N-acetylglucosaminlytransferase, EC 2.4.1.227
   UDP-N-acetylglucosamine + MurAc(oyl-L-Ala-D-gamma-Glu-L-Lys-D-Ala-D-Ala)-diphospho- undecaprenol <=> UDP + Undecaprenyl-diphospho-N-acetylmuramoyl-(N-acetylglucosamine)-L-alanyl-gamma-D-glutamyl-L-lysyl-D-alanyl-D-alanine  (cytosol)
   Genes: 272563_._8_._peg_._2775

Genes: 272563_._8_._peg_._2775, 272563_._8_._peg_._2778, 272563_._8_._peg_._3621, 272563_._8_._peg_._1399, 272563_._8_._peg_._3130